Transport, periplasmatic in Escherichia coli KTE78 (part 6 of 6)
Subsystem of AGORA2 Escherichia coli KTE78, a genome-scale metabolic model of Escherichia coli KTE78, version 2.01. It holds 1161 reactions.

- H+ [periplasm] + SCH 488128 [periplasm] → H+ [cytosol] + SCH 488128 [cytosol]. Glucuronate transport in via proton symport SCH 488128, periplasmatic, no gene assigned.
- SCH 57871 Glucuronide [extracellular space] ⇌ SCH 57871 Glucuronide [periplasm]. SCH 57871 Glucuronide diffusion extracellular to periplasm, no gene assigned.
- H+ [periplasm] + SCH 57871 Glucuronide [periplasm] → H+ [cytosol] + SCH 57871 Glucuronide [cytosol]. Glucuronate transport in via proton symport SCH 57871 Glucuronide, periplasmatic, no gene assigned.
- SCH 57871 [cytosol] → SCH 57871 [periplasm]. beta-glucuronidase reaction product export SCH 57871, periplasmatic, no gene assigned.
- SCH 57871 [extracellular space] ⇌ SCH 57871 [periplasm]. SCH 57871 diffusion extracellular to periplasm, no gene assigned.
- selenite [extracellular space] ⇌ selenite [periplasm]. selenite diffusion extracellular to periplasm, no gene assigned.
- selenate [extracellular space] ⇌ selenate [periplasm]. selenate diffusion extracellular to periplasm, no gene assigned.
- D-serine [extracellular space] ⇌ D-serine [periplasm]. D-serine diffusion extracellular to periplasm, no gene assigned.
- H+ [periplasm] + D-serine [periplasm] ⇌ H+ [cytosol] + D-serine [cytosol]. d_Serine transport via proton symport, periplasmatic, no gene assigned.
- L-serine [extracellular space] ⇌ L-serine [periplasm]. L-serine diffusion extracellular to periplasm, no gene assigned.
- H+ [periplasm] + L-serine [periplasm] → H+ [cytosol] + L-serine [cytosol]. Major Facilitator (Mfs) Tcdb:2.A.18.8.1, periplasmatic, no gene assigned.
- L-serine [periplasm] ⇌ L-serine [cytosol]. Major Facilitator (Mfs) Tcdb:2.A.1.44.1, periplasmatic, no gene assigned.
- Nw 1689 Acyl Glucuronide [extracellular space] ⇌ Nw 1689 Acyl Glucuronide [periplasm]. Nw 1689 Acyl Glucuronide diffusion extracellular to periplasm, no gene assigned.
- H+ [periplasm] + Nw 1689 Acyl Glucuronide [periplasm] → H+ [cytosol] + Nw 1689 Acyl Glucuronide [cytosol]. Glucuronate transport in via proton symport Nw 1689 Acyl Glucuronide, periplasmatic, no gene assigned.
- Nw 1689 (N-Dealkylated Safinamide) [cytosol] → Nw 1689 (N-Dealkylated Safinamide) [periplasm]. beta-glucuronidase reaction product export Nw 1689 (N-Dealkylated Safinamide), periplasmatic, no gene assigned.
- Nw 1689 (N-Dealkylated Safinamide) [extracellular space] ⇌ Nw 1689 (N-Dealkylated Safinamide) [periplasm]. Nw 1689 (N-Dealkylated Safinamide) diffusion extracellular to periplasm, no gene assigned.
- Sulfathiazole Glucuronide [extracellular space] ⇌ Sulfathiazole Glucuronide [periplasm]. Sulfathiazole Glucuronide diffusion extracellular to periplasm, no gene assigned.
- H+ [periplasm] + Sulfathiazole Glucuronide [periplasm] → H+ [cytosol] + Sulfathiazole Glucuronide [cytosol]. Glucuronate transport in via proton symport Sulfathiazole Glucuronide, periplasmatic, no gene assigned.
- Sulfathiazole [cytosol] → Sulfathiazole [periplasm]. beta-glucuronidase reaction product export Sulfathiazole, periplasmatic, no gene assigned.
- Sulfathiazole [extracellular space] ⇌ Sulfathiazole [periplasm]. Sulfathiazole diffusion extracellular to periplasm, no gene assigned.
- Siroheme [extracellular space] ⇌ Siroheme [periplasm]. Siroheme diffusion extracellular to periplasm, no gene assigned.
- ATP [cytosol] + H2O [cytosol] + Siroheme [periplasm] → ADP [cytosol] + H+ [cytosol] + phosphate [cytosol] + Siroheme [cytosol]. Siroheme transport via ABC system, periplasmatic, no gene assigned.
- simvastatin-acyl-glucuronide [extracellular space] ⇌ simvastatin-acyl-glucuronide [periplasm]. simvastatin-acyl-glucuronide diffusion extracellular to periplasm, no gene assigned.
- H+ [periplasm] + simvastatin-acyl-glucuronide [periplasm] → H+ [cytosol] + simvastatin-acyl-glucuronide [cytosol]. Glucuronate transport in via proton symport simvastatin-acyl-glucuronide, periplasmatic, no gene assigned.
- 2-Sulfamoylacetylphenol Glucuronide [extracellular space] ⇌ 2-Sulfamoylacetylphenol Glucuronide [periplasm]. 2-Sulfamoylacetylphenol Glucuronide diffusion extracellular to periplasm, no gene assigned.
- H+ [periplasm] + 2-Sulfamoylacetylphenol Glucuronide [periplasm] → H+ [cytosol] + 2-Sulfamoylacetylphenol Glucuronide [cytosol]. Glucuronate transport in via proton symport 2-Sulfamoylacetylphenol Glucuronide, periplasmatic, no gene assigned.
- 2-Sulfamoylacetylphenol [cytosol] → 2-Sulfamoylacetylphenol [periplasm]. beta-glucuronidase reaction product export 2-Sulfamoylacetylphenol, periplasmatic, no gene assigned.
- 2-Sulfamoylacetylphenol [extracellular space] ⇌ 2-Sulfamoylacetylphenol [periplasm]. 2-Sulfamoylacetylphenol diffusion extracellular to periplasm, no gene assigned.
- simvastatin dihydroxy acid form [cytosol] → simvastatin dihydroxy acid form [periplasm]. beta-glucuronidase reaction product export simvastatin dihydroxy acid form, periplasmatic, no gene assigned.
- simvastatin dihydroxy acid form [extracellular space] ⇌ simvastatin dihydroxy acid form [periplasm]. simvastatin dihydroxy acid form diffusion extracellular to periplasm, no gene assigned.
- SN38 glucuronide [extracellular space] ⇌ SN38 glucuronide [periplasm]. SN38 glucuronide diffusion extracellular to periplasm, no gene assigned.
- H+ [periplasm] + SN38 glucuronide [periplasm] → H+ [cytosol] + SN38 glucuronide [cytosol]. Glucuronate transport in via proton symport SN38 glucuronide, periplasmatic, no gene assigned.
- SN-38 [cytosol] → SN-38 [periplasm]. beta-glucuronidase reaction product export SN-38 (active metabolite of irinotecan), periplasmatic, no gene assigned.
- SN-38 [extracellular space] ⇌ SN-38 [periplasm]. SN-38 diffusion extracellular to periplasm, no gene assigned.
- sulfate [extracellular space] ⇌ sulfate [periplasm]. sulfate diffusion extracellular to periplasm, no gene assigned.
- H+ [periplasm] + sulfate [periplasm] ⇌ H+ [cytosol] + sulfate [cytosol]. sulfate transport in via proton symport, periplasmatic, no gene assigned.
- ATP [cytosol] + H2O [cytosol] + sulfate [periplasm] → ADP [cytosol] + H+ [cytosol] + phosphate [cytosol] + sulfate [cytosol]. sulfate transport via ABC system, periplasmatic (EC 3.6.3.25), no gene assigned.
- Spermidine [extracellular space] ⇌ Spermidine [periplasm]. Spermidine diffusion extracellular to periplasm, no gene assigned.
- ATP [cytosol] + H2O [cytosol] + Spermidine [periplasm] → ADP [cytosol] + H+ [cytosol] + phosphate [cytosol] + Spermidine [cytosol]. spermidine transport via ABC system, periplasmatic (EC 3.6.3.31), no gene assigned.
- Sulfinpyrazone Glucuronide [extracellular space] ⇌ Sulfinpyrazone Glucuronide [periplasm]. Sulfinpyrazone Glucuronide diffusion extracellular to periplasm, no gene assigned.
- H+ [periplasm] + Sulfinpyrazone Glucuronide [periplasm] → H+ [cytosol] + Sulfinpyrazone Glucuronide [cytosol]. Glucuronate transport in via proton symport Sulfinpyrazone Glucuronide, periplasmatic, no gene assigned.
- Sulfinpyrazone Sulfone Glucuronide [extracellular space] ⇌ Sulfinpyrazone Sulfone Glucuronide [periplasm]. Sulfinpyrazone Sulfone Glucuronide diffusion extracellular to periplasm, no gene assigned.
- H+ [periplasm] + Sulfinpyrazone Sulfone Glucuronide [periplasm] → H+ [cytosol] + Sulfinpyrazone Sulfone Glucuronide [cytosol]. Glucuronate transport in via proton symport Sulfinpyrazone Sulfone Glucuronide, periplasmatic, no gene assigned.
- Sulfinpyrazone Sulfone [cytosol] → Sulfinpyrazone Sulfone [periplasm]. beta-glucuronidase reaction product export Sulfinpyrazone Sulfone, periplasmatic, no gene assigned.
- Sulfinpyrazone Sulfone [extracellular space] ⇌ Sulfinpyrazone Sulfone [periplasm]. Sulfinpyrazone Sulfone diffusion extracellular to periplasm, no gene assigned.
- Sulfinpyrazone [cytosol] → Sulfinpyrazone [periplasm]. beta-glucuronidase reaction product export Sulfinpyrazone, periplasmatic, no gene assigned.
- Sulfinpyrazone [extracellular space] ⇌ Sulfinpyrazone [periplasm]. Sulfinpyrazone diffusion extracellular to periplasm, no gene assigned.
- Sitagliptin M3 (Ether Glucuronide Conjugate Of A Hydroxylated Derivative) [extracellular space] ⇌ Sitagliptin M3 (Ether Glucuronide Conjugate Of A Hydroxylated Derivative) [periplasm]. Sitagliptin M3 (Ether Glucuronide Conjugate Of A Hydroxylated Derivative) diffusion extracellular to periplasm, no gene assigned.
- H+ [periplasm] + Sitagliptin M3 (Ether Glucuronide Conjugate Of A Hydroxylated Derivative) [periplasm] → H+ [cytosol] + Sitagliptin M3 (Ether Glucuronide Conjugate Of A Hydroxylated Derivative) [cytosol]. Glucuronate transport in via proton symport Sitagliptin M3 (Ether Glucuronide Conjugate Of A Hydroxylated Derivative), periplasm... <Preview truncated at 128 characters>, no gene assigned.
- Sitagliptin M4 (N-Carbomyl Glucuronide Conjugate) [extracellular space] ⇌ Sitagliptin M4 (N-Carbomyl Glucuronide Conjugate) [periplasm]. Sitagliptin M4 (N-Carbomyl Glucuronide Conjugate) diffusion extracellular to periplasm, no gene assigned.
- H+ [periplasm] + Sitagliptin M4 (N-Carbomyl Glucuronide Conjugate) [periplasm] → H+ [cytosol] + Sitagliptin M4 (N-Carbomyl Glucuronide Conjugate) [cytosol]. Glucuronate transport in via proton symport Sitagliptin M4 (N-Carbomyl Glucuronide Conjugate), periplasmatic, no gene assigned.
- Sitagliptin [cytosol] → Sitagliptin [periplasm]. beta-glucuronidase reaction product export Sitagliptin, periplasmatic, no gene assigned.
- Sitagliptin [extracellular space] ⇌ Sitagliptin [periplasm]. Sitagliptin diffusion extracellular to periplasm, no gene assigned.
- Sucrose [extracellular space] ⇌ Sucrose [periplasm]. Sucrose diffusion extracellular to periplasm, no gene assigned.
- Phosphoenolpyruvate [cytosol] + Sucrose [periplasm] → Pyruvate [cytosol] + Sucrose 6-phosphate [cytosol]. sucrose transport via PEP:Pyr PTS, periplasmatic, no gene assigned.
- sulfoacetate [extracellular space] ⇌ sulfoacetate [periplasm]. sulfoacetate diffusion extracellular to periplasm, no gene assigned.
- ATP [cytosol] + H2O [cytosol] + sulfoacetate [periplasm] → ADP [cytosol] + H+ [cytosol] + phosphate [cytosol] + sulfoacetate [cytosol]. sulfoacetate transport via ABC system, periplasmatic, no gene assigned.
- S-4-Hydroxywarfarin Glucuronate [extracellular space] ⇌ S-4-Hydroxywarfarin Glucuronate [periplasm]. S-4-Hydroxywarfarin Glucuronate diffusion extracellular to periplasm, no gene assigned.
- S-4-Hydroxywarfarin Glucuronate [periplasm] + H+ [periplasm] → S-4-Hydroxywarfarin Glucuronate [cytosol] + H+ [cytosol]. Glucuronate transport in via proton symport S-4-Hydroxywarfarin Glucuronate, periplasmatic, no gene assigned.
- S-4-Hydroxywarfarin [cytosol] → S-4-Hydroxywarfarin [periplasm]. beta-glucuronidase reaction product export S-4-Hydroxywarfarin, periplasmatic, no gene assigned.
- S-4-Hydroxywarfarin [extracellular space] ⇌ S-4-Hydroxywarfarin [periplasm]. S-4-Hydroxywarfarin diffusion extracellular to periplasm, no gene assigned.
- S-6-Hydroxywarfarin Glucuronate [extracellular space] ⇌ S-6-Hydroxywarfarin Glucuronate [periplasm]. S-6-Hydroxywarfarin Glucuronate diffusion extracellular to periplasm, no gene assigned.
- S-6-Hydroxywarfarin Glucuronate [periplasm] + H+ [periplasm] → S-6-Hydroxywarfarin Glucuronate [cytosol] + H+ [cytosol]. Glucuronate transport in via proton symport S-6-Hydroxywarfarin Glucuronate, periplasmatic, no gene assigned.
- S-6-Hydroxywarfarin [cytosol] → S-6-Hydroxywarfarin [periplasm]. beta-glucuronidase reaction product export S-6-Hydroxywarfarin, periplasmatic, no gene assigned.
- S-6-Hydroxywarfarin [extracellular space] ⇌ S-6-Hydroxywarfarin [periplasm]. S-6-Hydroxywarfarin diffusion extracellular to periplasm, no gene assigned.
- D-Tagaturonate [extracellular space] ⇌ D-Tagaturonate [periplasm]. D-Tagaturonate diffusion extracellular to periplasm, no gene assigned.
- ATP [cytosol] + H2O [cytosol] + D-Tagaturonate [periplasm] → ADP [cytosol] + H+ [cytosol] + phosphate [cytosol] + D-Tagaturonate [cytosol]. D-Tagaturonate transport via ABC system, periplasmatic, no gene assigned.
- N-(2-Methyl-3-Chlorophenyl)-Anthranilic Acid [extracellular space] ⇌ N-(2-Methyl-3-Chlorophenyl)-Anthranilic Acid [periplasm]. N-(2-Methyl-3-Chlorophenyl)-Anthranilic Acid diffusion extracellular to periplasm, no gene assigned.
- H+ [periplasm] + N-(2-Methyl-3-Chlorophenyl)-Anthranilic Acid [periplasm] → H+ [cytosol] + N-(2-Methyl-3-Chlorophenyl)-Anthranilic Acid [cytosol]. Glucuronate transport in via proton symport N-(2-Methyl-3-Chlorophenyl)-Anthranilic Acid, periplasmatic, no gene assigned.
- Taurine [extracellular space] ⇌ Taurine [periplasm]. Taurine diffusion extracellular to periplasm, no gene assigned.
- ATP [cytosol] + H2O [cytosol] + Taurine [periplasm] → ADP [cytosol] + H+ [cytosol] + phosphate [cytosol] + Taurine [cytosol]. taurine transport via ABC system, periplasmatic (EC 3.6.3.36), no gene assigned.
- taurocholate [extracellular space] ⇌ taurocholate [periplasm]. Taurocholate diffusion extracellular to periplasm, no gene assigned.
- taurochenodeoxycholate [extracellular space] ⇌ taurochenodeoxycholate [periplasm]. taurochenodeoxycholate diffusion extracellular to periplasm, no gene assigned.
- Taurodeoxycholic acid [extracellular space] ⇌ Taurodeoxycholic acid [periplasm]. Taurodeoxycholic acid diffusion extracellular to periplasm, no gene assigned.
- Troglitazone Glucuronide [extracellular space] ⇌ Troglitazone Glucuronide [periplasm]. Troglitazone Glucuronide diffusion extracellular to periplasm, no gene assigned.
- H+ [periplasm] + Troglitazone Glucuronide [periplasm] → H+ [cytosol] + Troglitazone Glucuronide [cytosol]. Glucuronate transport in via proton symport Troglitazone Glucuronide, periplasmatic, no gene assigned.
- Troglitazone [cytosol] → Troglitazone [periplasm]. beta-glucuronidase reaction product export Troglitazone, periplasmatic, no gene assigned.
- Troglitazone [extracellular space] ⇌ Troglitazone [periplasm]. Troglitazone diffusion extracellular to periplasm, no gene assigned.
- 5,6,7,8-Tetrahydrofolate [cytosol] → 5,6,7,8-Tetrahydrofolate [periplasm]. Tetrahydrofolate secretion, periplasmatic, no gene assigned.
- 5,6,7,8-Tetrahydrofolate [extracellular space] ⇌ 5,6,7,8-Tetrahydrofolate [periplasm]. 5,6,7,8-Tetrahydrofolate diffusion extracellular to periplasm, no gene assigned.
- Thiamin [extracellular space] ⇌ Thiamin [periplasm]. Thiamin diffusion extracellular to periplasm, no gene assigned.
- ATP [cytosol] + H2O [cytosol] + Thiamin [periplasm] → ADP [cytosol] + H+ [cytosol] + phosphate [cytosol] + Thiamin [cytosol]. thiamine transport via ABC system, periplasmatic, no gene assigned.
- Thiamin [cytosol] → Thiamin [periplasm]. Thiamine export via diffusion, periplasmatic, no gene assigned.
- L-threonine [extracellular space] ⇌ L-threonine [periplasm]. L-threonine diffusion extracellular to periplasm, no gene assigned.
- H+ [periplasm] + L-threonine [periplasm] ⇌ H+ [cytosol] + L-threonine [cytosol]. L-threonine reversible transport via proton symport, periplasmatic, no gene assigned.
- thiomethyl-sulphoxide-conjugate-acetaminophen [cytosol] → thiomethyl-sulphoxide-conjugate-acetaminophen [periplasm]. beta-glucuronidase reaction product export thiomethyl-sulphoxide-conjugate-acetaminophen, periplasmatic, no gene assigned.
- thiomethyl-sulphoxide-conjugate-acetaminophen [extracellular space] ⇌ thiomethyl-sulphoxide-conjugate-acetaminophen [periplasm]. thiomethyl-sulphoxide-conjugate-acetaminophen diffusion extracellular to periplasm, no gene assigned.
- Thymidine [extracellular space] ⇌ Thymidine [periplasm]. Thymidine diffusion extracellular to periplasm, no gene assigned.
- H+ [periplasm] + Thymidine [periplasm] ⇌ H+ [cytosol] + Thymidine [cytosol]. Thymidine Transport in via Proton Symport Reversible, periplasmatic, no gene assigned.
- Sodium [periplasm] + Thymidine [periplasm] → Sodium [cytosol] + Thymidine [cytosol]. Thymidine Transport in via Sodium Symport, periplasmatic, no gene assigned.
- Tolfenamic Acid 1A [cytosol] → Tolfenamic Acid 1A [periplasm]. beta-glucuronidase reaction product export Tolfenamic Acid 1A, periplasmatic, no gene assigned.
- Tolfenamic Acid 1A [extracellular space] ⇌ Tolfenamic Acid 1A [periplasm]. Tolfenamic Acid 1A diffusion extracellular to periplasm, no gene assigned.
- Tolfenamic Acid 1B [cytosol] → Tolfenamic Acid 1B [periplasm]. beta-glucuronidase reaction product export Tolfenamic Acid 1B, periplasmatic, no gene assigned.
- Tolfenamic Acid 1B [extracellular space] ⇌ Tolfenamic Acid 1B [periplasm]. Tolfenamic Acid 1B diffusion extracellular to periplasm, no gene assigned.
- Tolfenamic Acid 1X [cytosol] → Tolfenamic Acid 1X [periplasm]. beta-glucuronidase reaction product export Tolfenamic Acid 1X, periplasmatic, no gene assigned.
- Tolfenamic Acid 1X [extracellular space] ⇌ Tolfenamic Acid 1X [periplasm]. Tolfenamic Acid 1X diffusion extracellular to periplasm, no gene assigned.
- Tolfenamic Acid 2A [cytosol] → Tolfenamic Acid 2A [periplasm]. beta-glucuronidase reaction product export Tolfenamic Acid 2A, periplasmatic, no gene assigned.
- Tolfenamic Acid 2A [extracellular space] ⇌ Tolfenamic Acid 2A [periplasm]. Tolfenamic Acid 2A diffusion extracellular to periplasm, no gene assigned.
- Tolfenamic Acid 2 [cytosol] → Tolfenamic Acid 2 [periplasm]. beta-glucuronidase reaction product export Tolfenamic Acid 2, periplasmatic, no gene assigned.
- Tolfenamic Acid 2 [extracellular space] ⇌ Tolfenamic Acid 2 [periplasm]. Tolfenamic Acid 2 diffusion extracellular to periplasm, no gene assigned.
- Tolfenamic Acid 3 [cytosol] → Tolfenamic Acid 3 [periplasm]. beta-glucuronidase reaction product export Tolfenamic Acid 3, periplasmatic, no gene assigned.
- Tolfenamic Acid 3 [extracellular space] ⇌ Tolfenamic Acid 3 [periplasm]. Tolfenamic Acid 3 diffusion extracellular to periplasm, no gene assigned.
- Tolfenamic Acid 4 [cytosol] → Tolfenamic Acid 4 [periplasm]. beta-glucuronidase reaction product export Tolfenamic Acid 4, periplasmatic, no gene assigned.
- Tolfenamic Acid 4 [extracellular space] ⇌ Tolfenamic Acid 4 [periplasm]. Tolfenamic Acid 4 diffusion extracellular to periplasm, no gene assigned.
- N-(2-Hydroxymethyl-3-Chlorophenyl)-Anthranilic Acid [extracellular space] ⇌ N-(2-Hydroxymethyl-3-Chlorophenyl)-Anthranilic Acid [periplasm]. N-(2-Hydroxymethyl-3-Chlorophenyl)-Anthranilic Acid  diffusion extracellular to periplasm, no gene assigned.
- H+ [periplasm] + N-(2-Hydroxymethyl-3-Chlorophenyl)-Anthranilic Acid [periplasm] → H+ [cytosol] + N-(2-Hydroxymethyl-3-Chlorophenyl)-Anthranilic Acid [cytosol]. Glucuronate transport in via proton symport N-(2-Hydroxymethyl-3-Chlorophenyl)-Anthranilic Acid, periplasmatic, no gene assigned.
- N-(2-Hydroxymethyl-3-Chloro-4-Hydroxyphenyl)-Anthranilic Acid [extracellular space] ⇌ N-(2-Hydroxymethyl-3-Chloro-4-Hydroxyphenyl)-Anthranilic Acid [periplasm]. N-(2-Hydroxymethyl-3-Chloro-4-Hydroxyphenyl)-Anthranilic Acid  diffusion extracellular to periplasm, no gene assigned.
- H+ [periplasm] + N-(2-Hydroxymethyl-3-Chloro-4-Hydroxyphenyl)-Anthranilic Acid [periplasm] → H+ [cytosol] + N-(2-Hydroxymethyl-3-Chloro-4-Hydroxyphenyl)-Anthranilic Acid [cytosol]. Glucuronate transport in via proton symport N-(2-Hydroxymethyl-3-Chloro-4-Hydroxyphenyl)-Anthranilic Acid, periplasmatic, no gene assigned.
- N-(2-Formyl-3-Chlorophenyl) Anthranilic Acid [extracellular space] ⇌ N-(2-Formyl-3-Chlorophenyl) Anthranilic Acid [periplasm]. N-(2-Formyl-3-Chlorophenyl) Anthranilic Acid  diffusion extracellular to periplasm, no gene assigned.
- H+ [periplasm] + N-(2-Formyl-3-Chlorophenyl) Anthranilic Acid [periplasm] → H+ [cytosol] + N-(2-Formyl-3-Chlorophenyl) Anthranilic Acid [cytosol]. Glucuronate transport in via proton symport N-(2-Formyl-3-Chlorophenyl) Anthranilic Acid, periplasmatic, no gene assigned.
- Tolfenamic Acid M4A [extracellular space] ⇌ Tolfenamic Acid M4A [periplasm]. Tolfenamic Acid M4A diffusion extracellular to periplasm, no gene assigned.
- H+ [periplasm] + Tolfenamic Acid M4A [periplasm] → H+ [cytosol] + Tolfenamic Acid M4A [cytosol]. Glucuronate transport in via proton symport Tolfenamic Acid M4A, periplasmatic, no gene assigned.
- N-(2-Methyl-3- Chloro-4-Hydroxyphenyl)-Anthranilic Acid [extracellular space] ⇌ N-(2-Methyl-3- Chloro-4-Hydroxyphenyl)-Anthranilic Acid [periplasm]. N-(2-Methyl-3- Chloro-4-Hydroxyphenyl)-Anthranilic Acid  diffusion extracellular to periplasm, no gene assigned.
- H+ [periplasm] + N-(2-Methyl-3- Chloro-4-Hydroxyphenyl)-Anthranilic Acid [periplasm] → H+ [cytosol] + N-(2-Methyl-3- Chloro-4-Hydroxyphenyl)-Anthranilic Acid [cytosol]. Glucuronate transport in via proton symport N-(2-Methyl-3- Chloro-4-Hydroxyphenyl)-Anthranilic Acid, periplasmatic, no gene assigned.
- Tolfenamic Acid M5A [extracellular space] ⇌ Tolfenamic Acid M5A [periplasm]. Tolfenamic Acid M5A diffusion extracellular to periplasm, no gene assigned.
- H+ [periplasm] + Tolfenamic Acid M5A [periplasm] → H+ [cytosol] + Tolfenamic Acid M5A [cytosol]. Glucuronate transport in via proton symport Tolfenamic Acid M5A, periplasmatic, no gene assigned.
- Tolfenamic Acid M5B [extracellular space] ⇌ Tolfenamic Acid M5B [periplasm]. Tolfenamic Acid M5B diffusion extracellular to periplasm, no gene assigned.
- H+ [periplasm] + Tolfenamic Acid M5B [periplasm] → H+ [cytosol] + Tolfenamic Acid M5B [cytosol]. Glucuronate transport in via proton symport Tolfenamic Acid M5B, periplasmatic, no gene assigned.
- N-(2-Methyl-3-Chloro-5-Hydroxyphenyl)-Anthranilic Acid [extracellular space] ⇌ N-(2-Methyl-3-Chloro-5-Hydroxyphenyl)-Anthranilic Acid [periplasm]. N-(2-Methyl-3-Chloro-5-Hydroxyphenyl)-Anthranilic Acid  diffusion extracellular to periplasm, no gene assigned.
- H+ [periplasm] + N-(2-Methyl-3-Chloro-5-Hydroxyphenyl)-Anthranilic Acid [periplasm] → H+ [cytosol] + N-(2-Methyl-3-Chloro-5-Hydroxyphenyl)-Anthranilic Acid [cytosol]. Glucuronate transport in via proton symport N-(2-Methyl-3-Chloro-5-Hydroxyphenyl)-Anthranilic Acid, periplasmatic, no gene assigned.
- N-(2-Methyl-3-Chloro-5-Hydroxyphenyl)-Anthranilic Acid [cytosol] → N-(2-Methyl-3-Chloro-5-Hydroxyphenyl)-Anthranilic Acid [periplasm]. beta-glucuronidase reaction product export N-(2-Methyl-3-Chloro-5-Hydroxyphenyl)-Anthranilic Acid, periplasmatic, no gene assigned.
- N-(2-Carboxy-3-Chlorophenyl)-Anthranilic Acid [extracellular space] ⇌ N-(2-Carboxy-3-Chlorophenyl)-Anthranilic Acid [periplasm]. N-(2-Carboxy-3-Chlorophenyl)-Anthranilic Acid  diffusion extracellular to periplasm, no gene assigned.
- H+ [periplasm] + N-(2-Carboxy-3-Chlorophenyl)-Anthranilic Acid [periplasm] → H+ [cytosol] + N-(2-Carboxy-3-Chlorophenyl)-Anthranilic Acid [cytosol]. Glucuronate transport in via proton symport N-(2-Carboxy-3-Chlorophenyl)-Anthranilic Acid, periplasmatic, no gene assigned.
- N-(2-Methyl-3-Chloro-4-Metoxyphenyl)-Anthranilic Acid [extracellular space] ⇌ N-(2-Methyl-3-Chloro-4-Metoxyphenyl)-Anthranilic Acid [periplasm]. N-(2-Methyl-3-Chloro-4-Metoxyphenyl)-Anthranilic Acid  diffusion extracellular to periplasm, no gene assigned.
- H+ [periplasm] + N-(2-Methyl-3-Chloro-4-Metoxyphenyl)-Anthranilic Acid [periplasm] → H+ [cytosol] + N-(2-Methyl-3-Chloro-4-Metoxyphenyl)-Anthranilic Acid [cytosol]. Glucuronate transport in via proton symport N-(2-Methyl-3-Chloro-4-Metoxyphenyl)-Anthranilic Acid, periplasmatic, no gene assigned.
- Tolfenamic Acid [cytosol] → Tolfenamic Acid [periplasm]. beta-glucuronidase reaction product export Tolfenamic Acid, periplasmatic, no gene assigned.
- Tolfenamic Acid [extracellular space] ⇌ Tolfenamic Acid [periplasm]. Tolfenamic Acid diffusion extracellular to periplasm, no gene assigned.
- Telmisartan Glucuronide [extracellular space] ⇌ Telmisartan Glucuronide [periplasm]. Telmisartan Glucuronide diffusion extracellular to periplasm, no gene assigned.
- H+ [periplasm] + Telmisartan Glucuronide [periplasm] → H+ [cytosol] + Telmisartan Glucuronide [cytosol]. Glucuronate transport in via proton symport Telmisartan Glucuronide, periplasmatic, no gene assigned.
- Telmisartan [cytosol] → Telmisartan [periplasm]. beta-glucuronidase reaction product export Telmisartan, periplasmatic, no gene assigned.
- Telmisartan [extracellular space] ⇌ Telmisartan [periplasm]. Telmisartan diffusion extracellular to periplasm, no gene assigned.
- thiomethyl-conjugate-acetaminophen [cytosol] → thiomethyl-conjugate-acetaminophen [periplasm]. beta-glucuronidase reaction product export thiomethyl-conjugate-acetaminophen, periplasmatic, no gene assigned.
- thiomethyl-conjugate-acetaminophen [extracellular space] ⇌ thiomethyl-conjugate-acetaminophen [periplasm]. thiomethyl-conjugate-acetaminophen diffusion extracellular to periplasm, no gene assigned.
- Trimethylamine N-oxide [extracellular space] ⇌ Trimethylamine N-oxide [periplasm]. Trimethylamine N-oxide diffusion extracellular to periplasm, no gene assigned.
- trimethylamine [extracellular space] ⇌ trimethylamine [periplasm]. trimethylamine diffusion extracellular to periplasm, no gene assigned.
- Tolcapone N-Acetyl Amino Glucuronide [extracellular space] ⇌ Tolcapone N-Acetyl Amino Glucuronide [periplasm]. Tolcapone N-Acetyl Amino Glucuronide diffusion extracellular to periplasm, no gene assigned.
- H+ [periplasm] + Tolcapone N-Acetyl Amino Glucuronide [periplasm] → H+ [cytosol] + Tolcapone N-Acetyl Amino Glucuronide [cytosol]. Glucuronate transport in via proton symport Tolcapone N-Acetyl Amino Glucuronide, periplasmatic, no gene assigned.
- Tolcapone N-Acetyl Amino Metabolite [cytosol] → Tolcapone N-Acetyl Amino Metabolite [periplasm]. beta-glucuronidase reaction product export Tolcapone N-Acetyl Amino Metabolite, periplasmatic, no gene assigned.
- Tolcapone N-Acetyl Amino Metabolite [extracellular space] ⇌ Tolcapone N-Acetyl Amino Metabolite [periplasm]. Tolcapone N-Acetyl Amino Metabolite diffusion extracellular to periplasm, no gene assigned.
- Tolcapone Amine Glucuronide [extracellular space] ⇌ Tolcapone Amine Glucuronide [periplasm]. Tolcapone Amine Glucuronide diffusion extracellular to periplasm, no gene assigned.
- H+ [periplasm] + Tolcapone Amine Glucuronide [periplasm] → H+ [cytosol] + Tolcapone Amine Glucuronide [cytosol]. Glucuronate transport in via proton symport Tolcapone Amine Glucuronide, periplasmatic, no gene assigned.
- Tolcapone Amine Derivative [cytosol] → Tolcapone Amine Derivative [periplasm]. beta-glucuronidase reaction product export Tolcapone Amine Derivative, periplasmatic, no gene assigned.
- Tolcapone Amine Derivative [extracellular space] ⇌ Tolcapone Amine Derivative [periplasm]. Tolcapone Amine Derivative diffusion extracellular to periplasm, no gene assigned.
- Tolcapone 3-Beta-D-Glucuronide [extracellular space] ⇌ Tolcapone 3-Beta-D-Glucuronide [periplasm]. Tolcapone 3-Beta-D-Glucuronide diffusion extracellular to periplasm, no gene assigned.
- H+ [periplasm] + Tolcapone 3-Beta-D-Glucuronide [periplasm] → H+ [cytosol] + Tolcapone 3-Beta-D-Glucuronide [cytosol]. Glucuronate transport in via proton symport Tolcapone 3-Beta-D-Glucuronide, periplasmatic, no gene assigned.
- Tolcapone [cytosol] → Tolcapone [periplasm]. beta-glucuronidase reaction product export Tolcapone?Ñ?è, periplasmatic, no gene assigned.
- Tolcapone [extracellular space] ⇌ Tolcapone [periplasm]. Tolcapone?Ñ?è diffusion extracellular to periplasm, no gene assigned.
- Tempol Hydroxylamine [cytosol] → Tempol Hydroxylamine [periplasm]. beta-glucuronidase reaction product export Tempol Hydroxylamine, periplasmatic, no gene assigned.
- Tempol Hydroxylamine [extracellular space] ⇌ Tempol Hydroxylamine [periplasm]. Tempol Hydroxylamine diffusion extracellular to periplasm, no gene assigned.
- Tempol 1-O-Glucuronide And 4-O-Glucoside [extracellular space] ⇌ Tempol 1-O-Glucuronide And 4-O-Glucoside [periplasm]. Tempol 1-O-Glucuronide And 4-O-Glucoside diffusion extracellular to periplasm, no gene assigned.
- H+ [periplasm] + Tempol 1-O-Glucuronide And 4-O-Glucoside [periplasm] → H+ [cytosol] + Tempol 1-O-Glucuronide And 4-O-Glucoside [cytosol]. Glucuronate transport in via proton symport Tempol 1-O-Glucuronide And 4-O-Glucoside, periplasmatic, no gene assigned.
- Tempol 4-O-Glucuronide [extracellular space] ⇌ Tempol 4-O-Glucuronide [periplasm]. Tempol 4-O-Glucuronide diffusion extracellular to periplasm, no gene assigned.
- H+ [periplasm] + Tempol 4-O-Glucuronide [periplasm] → H+ [cytosol] + Tempol 4-O-Glucuronide [cytosol]. Glucuronate transport in via proton symport Tempol 4-O-Glucuronide, periplasmatic, no gene assigned.
- Tempol 4-O-Glucoside [cytosol] → Tempol 4-O-Glucoside [periplasm]. beta-glucuronidase reaction product export Tempol 4-O-Glucoside, periplasmatic, no gene assigned.
- Tempol 4-O-Glucoside [extracellular space] ⇌ Tempol 4-O-Glucoside [periplasm]. Tempol 4-O-Glucoside diffusion extracellular to periplasm, no gene assigned.
- Trehalose [extracellular space] ⇌ Trehalose [periplasm]. Trehalose diffusion extracellular to periplasm, no gene assigned.
- Phosphoenolpyruvate [cytosol] + Trehalose [periplasm] → Pyruvate [cytosol] + alpha,alpha-Trehalose 6-phosphate [cytosol]. trehalose transport via PEP:Pyr PTS, periplasmatic (EC 2.7.1.69), no gene assigned.
- L-tryptophan [extracellular space] ⇌ L-tryptophan [periplasm]. L-tryptophan diffusion extracellular to periplasm, no gene assigned.
- H+ [periplasm] + L-tryptophan [periplasm] ⇌ H+ [cytosol] + L-tryptophan [cytosol]. L-tryptophan reversible transport via proton symport, periplasmatic, no gene assigned.
- thiomethyl-sulphoxide-acetaminophen-glucuronide [extracellular space] ⇌ thiomethyl-sulphoxide-acetaminophen-glucuronide [periplasm]. thiomethyl-sulphoxide-acetaminophen-glucuronide diffusion extracellular to periplasm, no gene assigned.
- H+ [periplasm] + thiomethyl-sulphoxide-acetaminophen-glucuronide [periplasm] → H+ [cytosol] + thiomethyl-sulphoxide-acetaminophen-glucuronide [cytosol]. Glucuronate transport in via proton symport thiomethyl-sulphoxide-acetaminophen-glucuronide, periplasmatic, no gene assigned.
- thiosulfate(2-) [extracellular space] ⇌ thiosulfate(2-) [periplasm]. thiosulfate(2-) diffusion extracellular to periplasm, no gene assigned.
- ATP [cytosol] + H2O [cytosol] + thiosulfate(2-) [periplasm] → ADP [cytosol] + H+ [cytosol] + phosphate [cytosol] + thiosulfate(2-) [cytosol]. thiosulfate transport via ABC system, periplasmatic (EC 3.6.3.25), no gene assigned.
- tetradecanoate (n-C14:0) [extracellular space] ⇌ tetradecanoate (n-C14:0) [periplasm]. tetradecanoate (n-C14:0) diffusion extracellular to periplasm, no gene assigned.
- H+ [periplasm] + tetradecanoate (n-C14:0) [periplasm] → H+ [cytosol] + tetradecanoate (n-C14:0) [cytosol]. Tetradecanoate transport via proton symport, periplasmatic, no gene assigned.
- L-tyrosine [extracellular space] ⇌ L-tyrosine [periplasm]. L-tyrosine diffusion extracellular to periplasm, no gene assigned.
- H+ [periplasm] + L-tyrosine [periplasm] ⇌ H+ [cytosol] + L-tyrosine [cytosol]. L-tyrosine reversible transport via proton symport, periplasmatic, no gene assigned.
- uracil [extracellular space] ⇌ uracil [periplasm]. uracil diffusion extracellular to periplasm, no gene assigned.
- H+ [periplasm] + uracil [periplasm] → H+ [cytosol] + uracil [cytosol]. uracil transport in via proton symport, periplasmatic, no gene assigned.
- Uridine [extracellular space] ⇌ Uridine [periplasm]. Uridine diffusion extracellular to periplasm, no gene assigned.
- H+ [periplasm] + Uridine [periplasm] ⇌ H+ [cytosol] + Uridine [cytosol]. Uridine Transport in via Proton Symport Reversible, periplasmatic, no gene assigned.
- Sodium [periplasm] + Uridine [periplasm] → Sodium [cytosol] + Uridine [cytosol]. Uridine Transport in via Sodium Symport, periplasmatic, no gene assigned.
- L-valine [extracellular space] ⇌ L-valine [periplasm]. L-valine diffusion extracellular to periplasm, no gene assigned.
- ATP [cytosol] + H2O [cytosol] + L-valine [periplasm] → ADP [cytosol] + H+ [cytosol] + phosphate [cytosol] + L-valine [cytosol]. L-valine transport via ABC system, periplasmatic, no gene assigned.
- H+ [periplasm] + L-valine [periplasm] ⇌ H+ [cytosol] + L-valine [cytosol]. L-valine reversible transport via proton symport, periplasmatic, no gene assigned.
- Xanthine [extracellular space] ⇌ Xanthine [periplasm]. Xanthine diffusion extracellular to periplasm, no gene assigned.
- H+ [periplasm] + Xanthine [periplasm] → H+ [cytosol] + Xanthine [cytosol]. xanthine transport in via proton symport, periplasmatic, no gene assigned.
- xanthosine [extracellular space] ⇌ xanthosine [periplasm]. xanthosine diffusion extracellular to periplasm, no gene assigned.
- H+ [periplasm] + xanthosine [periplasm] ⇌ H+ [cytosol] + xanthosine [cytosol]. Xanthosine transport via proton symport (periplasm), periplasmatic, no gene assigned.
- aldehydo-D-xylose [extracellular space] ⇌ aldehydo-D-xylose [periplasm]. aldehydo-D-xylose diffusion extracellular to periplasm, no gene assigned.
- ATP [cytosol] + H2O [cytosol] + aldehydo-D-xylose [periplasm] → ADP [cytosol] + H+ [cytosol] + phosphate [cytosol] + aldehydo-D-xylose [cytosol]. D-xylose transport via ABC system, periplasmatic, no gene assigned.
- aldehydo-D-xylose [periplasm] ⇌ aldehydo-D-xylose [cytosol]. D-Xylose Reversible Transport, periplasmatic, no gene assigned.
- Zinc [extracellular space] ⇌ Zinc [periplasm]. Zinc diffusion extracellular to periplasm, no gene assigned.
- ATP [cytosol] + H2O [cytosol] + Zinc [periplasm] → ADP [cytosol] + H+ [cytosol] + phosphate [cytosol] + Zinc [cytosol]. zinc transport via ABC system, periplasmatic (EC 3.6.3.5), no gene assigned.